Porphyrin and chlorophyll metabolism in Staphylococcus aureus subsp. aureus M013
Subsystem of Path2Models BMID000000141873, a genome-scale metabolic model of Staphylococcus aureus subsp. aureus M013. It holds 20 reactions and 17 genes.
The model assigns no subsystems; reactions are grouped by the KEGG pathway of their KEGG reaction, so a group may be only a fragment of its pathway. Arrows are two-way because the pipeline did not curate directions.

- H2O + heme b + Farnesyl diphosphate <=> diphosphate(3-) + ferroheme o in the intracellular. protoheme IX farnesyltransferase (EC 2.5.1.-), encoded by M013TW_1048.
- ferroheme o <=> heme a in the intracellular. R07412, encoded by M013TW_1047.
- ATP + L-glutamate + tRNA(Glu) <=> diphosphate(3-) + AMP + L-glutamyl-tRNA(Glu) in the intracellular. L-glutamate:tRNA(Glu) ligase (AMP-forming) (EC 6.1.1.17, 6.1.1.24), encoded by M013TW_0512.
- H(+) + NADPH + L-glutamyl-tRNA(Glu) <=> (S)-4-amino-5-oxopentanoic acid zwitterion + NADP(+) + tRNA(Glu) in the intracellular. L-glutamate-semialdehyde: NADP+ oxidoreductase(L-glutamyl-tRNA(Glu)-forming) (EC 1.2.1.70), encoded by M013TW_1686.
- 5-aminolevulinate <=> (S)-4-amino-5-oxopentanoic acid zwitterion in the intracellular. (S)-4-Amino-5-oxopentanoate 4,5-aminomutase (EC 5.4.3.8), encoded by M013TW_1681 or M013TW_1898.
- 2 H(+) + heme b <=> Fe(2+) + Protoporphyrin in the intracellular. protoheme ferro-lyase (protoporphyrin-forming) (EC 4.99.1.1), encoded by M013TW_1839.
- 4 H(+) + 4 Fe(2+) + dioxygen <=> 4 Fe(3+) + 2 H2O in the intracellular. Fe(II):oxygen oxidoreductase (EC 1.16.3.1), encoded by M013TW_1929.
- Fe(3+) + 3 H2O + carbon monoxide(1+) + biliverdin(2-) + FAD + globin <=> FADH2 + 3 dioxygen + hemoglobin in the intracellular. Hemoglobin:oxygen oxidoreductase (alpha-methylene-oxydizing, hydroxylating) (EC 1.14.99.3), encoded by M013TW_1069.
- 3 hydrogen peroxide + Protoporphyrin <=> protoporphyrinogen(2-) + 3 dioxygen in the intracellular. protoporphyrinogen-IX:oxygen oxidoreductase (EC 1.3.3.4), encoded by M013TW_1838.
- 2 H(+) + dioxygen + coproporphyrinogen III(4-) <=> 2 CO(2) + 2 H2O + protoporphyrinogen(2-) in the intracellular. Coproporphyrinogen:oxygen oxidoreductase(decarboxylating) (EC 1.3.3.3), encoded by M013TW_1598.
- 2 CO(2) + 2 5'-deoxyadenosine + protoporphyrinogen(2-) + 2 L-methionine zwitterion <=> 2 S-adenosyl-L-methionine + coproporphyrinogen III(4-) in the intracellular. coproporphyrinogen-III:S-adenosyl-L-methionine oxidoreductase(decarboxylating) (EC 1.3.99.22), encoded by M013TW_1598.
- H(+) + 2 S-adenosyl-L-homocysteine + dihydrosirohydrochlorin <=> 2 S-adenosyl-L-methionine + uroporphyrinogen III(8-) in the intracellular. S-adenosyl-L-methionine:uroporphyrin-III C-methyltransferase (EC 2.1.1.107), encoded by M013TW_2359.
- 4 H(+) + uroporphyrinogen III(8-) <=> 4 CO(2) + coproporphyrinogen III(4-) in the intracellular. Uroporphyrinogen-III carboxy-lyase (EC 4.1.1.37), encoded by M013TW_1840.
- 4 H(+) + uroporphyrinogen I <=> 4 CO(2) + coproporphyrinogen I in the intracellular. Uroporphyrinogen I carboxy-lyase (EC 4.1.1.37), encoded by M013TW_1840.
- H2O + uroporphyrinogen III(8-) <=> preuroporphyrinogen(8-) in the intracellular. Hydroxymethylbilane hydro-lyase(cyclizing) (EC 4.2.1.75), encoded by M013TW_1683.
- H2O + 4 porphobilinogen(1-) <=> 4 NH4(+) + preuroporphyrinogen(8-) in the intracellular. porphobilinogen:(4-[2-carboxyethyl]-3-[carboxymethyl]pyrrol-2-yl)methyltransferase (hydrolysing) (EC 2.5.1.61, 4.2.1.24, 4.3.1.8), encoded by M013TW_1684.
- Protoporphyrin + 3 Menaquinol <=> protoporphyrinogen(2-) + 3 Menaquinone in the intracellular. protoporphyrinogen IX:menaquinone oxidoreductase (EC 1.3.5.3), encoded by M013TW_1838.
- H(+) + 2 H(+) + siroheme <=> Fe(2+) + sirohydrochlorin in the intracellular. S-Adenosyl-L-methionine:uroporphyrin-III C-methyltransferase (EC 4.99.1.4), encoded by M013TW_2597.
- H(+) + NADH(2-) + sirohydrochlorin <=> NAD(+) + dihydrosirohydrochlorin in the intracellular. S-Adenosyl-L-methionine:uroporphyrin-III C-methyltransferase (EC 1.3.1.76, 2.1.1.107), encoded by M013TW_2597.
- H(+) + 2 H2O + porphobilinogen(1-) <=> 2 5-aminolevulinate in the intracellular. 5-aminolevulinate hydro-lyase (adding 5-aminolevulinate and cyclizing; porphobilinogen-forming) (EC 4.2.1.24), encoded by M013TW_1682.